AOryzifermentans (Anna-cell/mimeco): sucrose degradation I (sucrose phosphotransferase)
Organism: an organism or community that the file does not name
3 reactions and 1 gene.

1. ATP:D-fructose 6-phosphotransferase, EC 2.7.1.4
   ATP + D-Fructose -> H+ + ADP + D-fructose-6-phosphate  (cytosol)
   Genes: WP_089179131.1

2. ATP:D-fructose 6-phosphotransferase, EC 2.7.1.4
   ATP + D-Fructose -> H+ + ADP + 6-O-phosphonato-beta-D-fructofuranose  (cytosol)
   Genes: WP_089179131.1

3. ATP:D-fructose 6-phosphotransferase, EC 2.7.1.4
   ATP + FRUCTOSE -> H+ + ADP + 6-O-phosphonato-beta-D-fructofuranose  (cytosol)
   Genes: WP_089179131.1